Synthesis and degradation of ketone bodies in Nitrosomonas sp. (strain Is79A3)
Subsystem of Path2Models BMID000000140629, a genome-scale metabolic model of Nitrosomonas sp. (strain Is79A3). It holds 1 reaction and 1 gene.
The model assigns no subsystems; reactions are grouped by the KEGG pathway of their KEGG reaction, so a group may be only a fragment of its pathway. Arrows are two-way because the pipeline did not curate directions.

1. Acetyl-CoA:acetyl-CoA C-acetyltransferase, EC 2.3.1.16, 2.3.1.9
   CoA + acetoacetyl-CoA(4-) ⇌ 2 acetyl-CoA(4-)  (intracellular)
   Genes: Nit79A3_0365